One subsystem of AGORA2 Escherichia coli 179550, a genome-scale metabolic model of Escherichia coli 179550, version 2.01: 8 reactions and 20 genes.

1. Aminobutyraldehyde Dehydrogenase, EC 1.2.1.-, 1.2.1.19, 1.2.1.3
   4-Aminobutanal + H2O + NAD+ → 4-Aminobutanoate + 2 H+ + NADH  (cytosol)
   Genes: (WP_000153502.1 or WP_000115948.1 or WP_000183978.1 or WP_001075711.1) or EC179550_RS10320 or (EC179550_RS20830 or WP_001289162.1 or WP_000799956.1) or EC179550_RS10165
   Rhea 19108; KEGG R02549; MetaNetX MNXR95191

2. 4-Aminobutyraldehyde:nad[c]+ oxidoreductase, EC 1.2.1.3
   4-Aminobutanal + H2O + NADP+ ⇌ 4-Aminobutanoate + 2 H+ + NADPH  (cytosol)
   Genes: WP_001075711.1 or WP_000153502.1 or WP_000115948.1 or WP_000183978.1
   MetaNetX MNXR14923

3. Aspartate 1-Decarboxylase, EC 4.1.1.11, 4.1.1.15
   L-aspartate + H+ → beta-alanine + CO2  (cytosol)
   Genes: 1116109.3.501.peg
   Rhea 19500; KEGG R00489; MetaNetX MNXR96077

4. beta-Alanyl-N(pai)-methyl-L-histidine hydrolase
   Anserine + H2O ⇌ 3-Methylhistidine + beta-alanine  (cytosol)
   Genes: WP_000444561.1

5. N-(D-1-carboxyethyl)-beta-alanine:NAD+ oxidoreductase(beta-alanine-forming)
   beta-Alanopine + H2O + NAD+ ⇌ beta-alanine + H+ + NADH + Pyruvate  (cytosol)
   Genes: WP_000624375.1 or EC179550_RS01350 or EC179550_RS02555 or EC179550_RS26735

6. N-Acetyl-beta-alanine amidohydrolase
   H2O + N-Acetyl-beta-alanine ⇌ Acetate + beta-alanine  (cytosol)
   Genes: WP_001324786.1 or WP_000271155.1 or EC179550_RS05650

7. beta-Alanyl-CoA cmmonia-lyase
   beta-Alanyl-CoA ⇌ H+ + Ammonium + acryloyl-CoA(4-)  (cytosol)
   Genes: EC179550_RS23800 or WP_001230081.1

8. Beta-Aminopropion Aldehyde:NAD+ Oxidoreductase
   beta-Aminopropion aldehyde + H2O + NAD+ → beta-alanine + 2 H+ + NADH  (cytosol)
   Genes: (WP_000153502.1 or WP_000115948.1 or WP_000183978.1 or WP_001075711.1) or EC179550_RS10165
   MetaNetX MNXR95891

Genes: WP_000153502.1, WP_000115948.1, WP_000183978.1, WP_001075711.1, EC179550_RS10320, EC179550_RS20830, WP_001289162.1, WP_000799956.1, EC179550_RS10165, 1116109.3.501.peg, EC179550_RS23800, WP_001230081.1, WP_000444561.1, WP_000624375.1, EC179550_RS01350, EC179550_RS02555, EC179550_RS26735, WP_001324786.1, WP_000271155.1, EC179550_RS05650

Subsystem: Beta-alanine metabolism